Amino Sugar and Nucleotide Sugar Metabolism II (SMP0437237)

Organism: Bacteroides sp. 2_1_22
Category: Metabolite Pathway / Metabolic
Propagated by homology from SMP0000906

Summary
The synthesis of amino sugars and nucleotide sugars starts with the phosphorylation of N-Acetylmuramic acid (MurNac) through its transport from the periplasmic space to the cytoplasm. Once in the cytoplasm, MurNac and water undergo a reversible reaction through a N-acetylmuramic acid 6-phosphate etherase, producing a D-lactic acid and N-Acetyl-D-Glucosamine 6-phosphate. This latter compound can also be introduced into the cytoplasm through a phosphorylating PTS permase in the inner membrane that allows for the transport of N-Acetyl-D-glucosamine from the periplasmic space. N-Acetyl-D-Glucosamine 6-phosphate can also be obtained from chitin dependent reactions. Chitin is hydrated through a bifunctional chitinase to produce chitobiose. This in turn gets hydrated by a beta-hexosaminidase to produce N-acetyl-D-glucosamine. The latter undergoes an atp dependent phosphorylation leading to the production of N-Acetyl-D-Glucosamine 6-phosphate. N-Acetyl-D-Glucosamine 6-phosphate is then be deacetylated in order to produce Glucosamine 6-phosphate through a N-acetylglucosamine-6-phosphate deacetylase. This compound can either be isomerized or deaminated into Beta-D-fructofuranose 6-phosphate through a glucosamine-fructose-6-phosphate aminotransferase and a glucosamine-6-phosphate deaminase respectively. Glucosamine 6-phosphate undergoes a reversible reaction to glucosamine 1 phosphate through a phosphoglucosamine mutase. This compound is then acetylated through a bifunctional protein glmU to produce a N-Acetyl glucosamine 1-phosphate. N-Acetyl glucosamine 1-phosphate enters the nucleotide sugar synthesis by reacting with UTP and hydrogen ion through a bifunctional protein glmU releasing pyrophosphate and a Uridine diphosphate-N-acetylglucosamine.This compound can either be isomerized into a UDP-N-acetyl-D-mannosamine or undergo a reaction with phosphoenolpyruvic acid through UDP-N-acetylglucosamine 1-carboxyvinyltransferase releasing a phosphate and a UDP-N-Acetyl-alpha-D-glucosamine-enolpyruvate. UDP-N-acetyl-D-mannosamine undergoes a NAD dependent dehydrogenation through a UDP-N-acetyl-D-mannosamine dehydrogenase, releasing NADH, a hydrogen ion and a UDP-N-Acetyl-alpha-D-mannosaminuronate, This compound is then used in the production of enterobacterial common antigens. UDP-N-Acetyl-alpha-D-glucosamine-enolpyruvate is reduced through a NADPH dependent UDP-N-acetylenolpyruvoylglucosamine reductase, releasing a NADP and a UDP-N-acetyl-alpha-D-muramate. This compound is involved in the D-glutamine and D-glutamate metabolism.